ecModel (SysBioChalmers/EnzymeConstrained_humanModels): Glycolysis / Gluconeogenesis
Organism: Homo sapiens
175 reactions and 84 genes.

1. (arm) (arm_HMR_3905)
   ethanol + NAD+ -> pmet_HMR_3905  (cytosol)
   Genes: ADHFE1 or ADH6 or PTGR3 or ADH1A or ADH7 or ADH1B or ADH5 or ADH4 or ADH1C

2. (No1) (HMR_3905No1)
   pmet_HMR_3905 [cytosol] + 0.0064977 prot_Q8IWW8 [extracellular] -> acetaldehyde [cytosol] + H+ [cytosol] + NADH [cytosol]
   Genes: ADHFE1

3. (arm) (arm_HMR_4283)
   acetaldehyde + H2O + NADP+ -> pmet_HMR_4283  (cytosol)
   Genes: ALDH3B1 or ALDH3A1 or ALDH3B2 or ALDH1A3

4. (No1) (HMR_4283No1)
   pmet_HMR_4283 [cytosol] + 7.1592e-06 prot_P43353 [extracellular] -> acetate [cytosol] + 2 H+ [cytosol] + NADPH [cytosol]
   Genes: ALDH3B1

5. (No1) (HMR_4097No1)
   acetate [cytosol] + ATP [cytosol] + CoA [cytosol] + 2.9551e-08 prot_Q9NR19 [extracellular] -> acetyl-CoA [cytosol] + AMP [cytosol] + PPi [cytosol]
   Genes: ACSS2

6. (No1) (HMR_4133No1)
   acetate [cytosol] + ATP [cytosol] + H+ [cytosol] + 2.9551e-08 prot_Q9NR19 [extracellular] -> acetyl adenylate [cytosol] + PPi [cytosol]
   Genes: ACSS2

7. (No1) (HMR_4108No1)
   acetyl adenylate [cytosol] + CoA [cytosol] + 1.917e-06 prot_Q9NR19 [extracellular] -> acetyl-CoA [cytosol] + AMP [cytosol] + H+ [cytosol]
   Genes: ACSS2

8. (No2) (HMR_4283No2)
   pmet_HMR_4283 [cytosol] + 7.1592e-06 prot_P30838 [extracellular] -> acetate [cytosol] + 2 H+ [cytosol] + NADPH [cytosol]
   Genes: ALDH3A1

9. (No3) (HMR_4283No3)
   pmet_HMR_4283 [cytosol] + 7.1592e-06 prot_P48448 [extracellular] -> acetate [cytosol] + 2 H+ [cytosol] + NADPH [cytosol]
   Genes: ALDH3B2

10. (No4) (HMR_4283No4)
   pmet_HMR_4283 [cytosol] + 7.1592e-06 prot_P47895 [extracellular] -> acetate [cytosol] + 2 H+ [cytosol] + NADPH [cytosol]
   Genes: ALDH1A3

11. (No2) (HMR_3905No2)
   pmet_HMR_3905 [cytosol] + 9.0481e-06 prot_P28332 [extracellular] -> acetaldehyde [cytosol] + H+ [cytosol] + NADH [cytosol]
   Genes: ADH6

12. (No3) (HMR_3905No3)
   pmet_HMR_3905 [cytosol] + 0.00057249 prot_Q8N4Q0 [extracellular] -> acetaldehyde [cytosol] + H+ [cytosol] + NADH [cytosol]
   Genes: PTGR3

13. (No4) (HMR_3905No4)
   pmet_HMR_3905 [cytosol] + 9.0481e-06 prot_P07327 [extracellular] -> acetaldehyde [cytosol] + H+ [cytosol] + NADH [cytosol]
   Genes: ADH1A

14. (No5) (HMR_3905No5)
   pmet_HMR_3905 [cytosol] + 9.0481e-06 prot_P40394 [extracellular] -> acetaldehyde [cytosol] + H+ [cytosol] + NADH [cytosol]
   Genes: ADH7

15. (No6) (HMR_3905No6)
   pmet_HMR_3905 [cytosol] + 9.0481e-06 prot_P00325 [extracellular] -> acetaldehyde [cytosol] + H+ [cytosol] + NADH [cytosol]
   Genes: ADH1B

16. (No7) (HMR_3905No7)
   pmet_HMR_3905 [cytosol] + 1.5288e-07 prot_P11766 [extracellular] -> acetaldehyde [cytosol] + H+ [cytosol] + NADH [cytosol]
   Genes: ADH5

17. (No8) (HMR_3905No8)
   pmet_HMR_3905 [cytosol] + 9.0481e-06 prot_P08319 [extracellular] -> acetaldehyde [cytosol] + H+ [cytosol] + NADH [cytosol]
   Genes: ADH4

18. (No9) (HMR_3905No9)
   pmet_HMR_3905 [cytosol] + 9.0481e-06 prot_P00326 [extracellular] -> acetaldehyde [cytosol] + H+ [cytosol] + NADH [cytosol]
   Genes: ADH1C

19. (No1) (HMR_3907No1)
   ethanol [cytosol] + NADP+ [cytosol] + 2.0839e-07 prot_P14550 [extracellular] -> acetaldehyde [cytosol] + H+ [cytosol] + NADPH [cytosol]
   Genes: AKR1A1

20. (No1) (HMR_4137No1)
   CoA [mitochondria] + NAD+ [mitochondria] + pyruvate [mitochondria] + 4.8393e-07 prot_O00330 [extracellular] + 4.8393e-07 prot_P08559 [extracellular] + 4.8393e-07 prot_P09622 [extracellular] + 4.8393e-07 prot_P10515 [extracellular] + 4.8393e-07 prot_P11177 [extracellular] + 4.8393e-07 prot_P29803 [extracellular] -> acetyl-CoA [mitochondria] + CO2 [mitochondria] + NADH [mitochondria]
   Genes: DLD and PDHX and PDHA1 and DLAT and PDHA2 and PDHB

21. (arm) (arm_HMR_8357)
   acetaldehyde + H2O + NAD+ -> pmet_HMR_8357  (mitochondria)
   Genes: ALDH3A2 or ALDH2 or ALDH1B1 or ALDH9A1 or ALDH7A1

22. (No1) (HMR_8357No1)
   pmet_HMR_8357 [mitochondria] + 1.41e-05 prot_P51648 [extracellular] -> acetate [mitochondria] + 2 H+ [mitochondria] + NADH [mitochondria]
   Genes: ALDH3A2

23. (arm) (arm_HMR_4099)
   acetate + ATP + CoA -> pmet_HMR_4099  (mitochondria)
   Genes: ACSS3 or ACSS1

24. (No1) (HMR_4099No1)
   pmet_HMR_4099 [mitochondria] + 2.9551e-08 prot_Q9H6R3 [extracellular] -> acetyl-CoA [mitochondria] + AMP [mitochondria] + PPi [mitochondria]
   Genes: ACSS3

25. (No2) (HMR_4099No2)
   pmet_HMR_4099 [mitochondria] + 2.9551e-08 prot_Q9NUB1 [extracellular] -> acetyl-CoA [mitochondria] + AMP [mitochondria] + PPi [mitochondria]
   Genes: ACSS1

26. (No2) (HMR_8357No2)
   pmet_HMR_8357 [mitochondria] + 1.41e-05 prot_P05091 [extracellular] -> acetate [mitochondria] + 2 H+ [mitochondria] + NADH [mitochondria]
   Genes: ALDH2

27. (No3) (HMR_8357No3)
   pmet_HMR_8357 [mitochondria] + 1.41e-05 prot_P30837 [extracellular] -> acetate [mitochondria] + 2 H+ [mitochondria] + NADH [mitochondria]
   Genes: ALDH1B1

28. (No4) (HMR_8357No4)
   pmet_HMR_8357 [mitochondria] + 1.41e-05 prot_P49189 [extracellular] -> acetate [mitochondria] + 2 H+ [mitochondria] + NADH [mitochondria]
   Genes: ALDH9A1

29. (No5) (HMR_8357No5)
   pmet_HMR_8357 [mitochondria] + 1.41e-05 prot_P49419 [extracellular] -> acetate [mitochondria] + 2 H+ [mitochondria] + NADH [mitochondria]
   Genes: ALDH7A1

30. (No1) (HMR_4360No1)
   H2O [cytosol] + methylglyoxal [cytosol] + NADP+ [cytosol] + 0.00057249 prot_Q8N4Q0 [extracellular] -> 2 H+ [cytosol] + NADPH [cytosol] + pyruvate [cytosol]
   Genes: PTGR3

31. (arm) (arm_HMR_4388)
   H+ + NADH + pyruvate -> pmet_HMR_4388  (cytosol)
   Genes: LDHB or LDHA or UEVLD or LDHC or LDHAL6A or LDHAL6B

32. (No1) (HMR_4388No1)
   1.0046e-06 prot_P07195 [extracellular] + pmet_HMR_4388 [cytosol] -> L-lactate [cytosol] + NAD+ [cytosol]
   Genes: LDHB

33. (reversible) (arm) (arm_HMR_4388_REV)
   L-lactate + NAD+ -> pmet_HMR_4388_REV  (cytosol)
   Genes: LDHB or LDHA or UEVLD or LDHC or LDHAL6A or LDHAL6B

34. (reversible) (No1) (HMR_4388_REVNo1)
   4.6296e-06 prot_P07195 [extracellular] + pmet_HMR_4388_REV [cytosol] -> H+ [cytosol] + NADH [cytosol] + pyruvate [cytosol]
   Genes: LDHB

35. (reversible) (No2) (HMR_4388_REVNo2)
   4.6296e-06 prot_P00338 [extracellular] + pmet_HMR_4388_REV [cytosol] -> H+ [cytosol] + NADH [cytosol] + pyruvate [cytosol]
   Genes: LDHA

36. (reversible) (No3) (HMR_4388_REVNo3)
   4.6296e-06 prot_Q8IX04 [extracellular] + pmet_HMR_4388_REV [cytosol] -> H+ [cytosol] + NADH [cytosol] + pyruvate [cytosol]
   Genes: UEVLD

37. (reversible) (No4) (HMR_4388_REVNo4)
   4.6296e-06 prot_P07864 [extracellular] + pmet_HMR_4388_REV [cytosol] -> H+ [cytosol] + NADH [cytosol] + pyruvate [cytosol]
   Genes: LDHC

38. (reversible) (No5) (HMR_4388_REVNo5)
   4.6296e-06 prot_Q6ZMR3 [extracellular] + pmet_HMR_4388_REV [cytosol] -> H+ [cytosol] + NADH [cytosol] + pyruvate [cytosol]
   Genes: LDHAL6A

39. (reversible) (No6) (HMR_4388_REVNo6)
   4.6296e-06 prot_Q9BYZ2 [extracellular] + pmet_HMR_4388_REV [cytosol] -> H+ [cytosol] + NADH [cytosol] + pyruvate [cytosol]
   Genes: LDHAL6B

40. (No2) (HMR_4388No2)
   1.0046e-06 prot_P00338 [extracellular] + pmet_HMR_4388 [cytosol] -> L-lactate [cytosol] + NAD+ [cytosol]
   Genes: LDHA

41. (No3) (HMR_4388No3)
   1.0046e-06 prot_Q8IX04 [extracellular] + pmet_HMR_4388 [cytosol] -> L-lactate [cytosol] + NAD+ [cytosol]
   Genes: UEVLD

42. (No4) (HMR_4388No4)
   1.0046e-06 prot_P07864 [extracellular] + pmet_HMR_4388 [cytosol] -> L-lactate [cytosol] + NAD+ [cytosol]
   Genes: LDHC

43. (No5) (HMR_4388No5)
   1.0046e-06 prot_Q6ZMR3 [extracellular] + pmet_HMR_4388 [cytosol] -> L-lactate [cytosol] + NAD+ [cytosol]
   Genes: LDHAL6A

44. (No6) (HMR_4388No6)
   1.0046e-06 prot_Q9BYZ2 [extracellular] + pmet_HMR_4388 [cytosol] -> L-lactate [cytosol] + NAD+ [cytosol]
   Genes: LDHAL6B

45. (arm) (arm_HMR_4521)
   glucose-6-phosphate + H2O -> pmet_HMR_4521  (endoplasmic reticulum)
   Genes: G6PC1 or G6PC3 or G6PC2 or ENSG00000278373

46. (No1) (HMR_4521No1)
   pmet_HMR_4521 [endoplasmic reticulum] + 2.989e-06 prot_P35575 [extracellular] -> glucose [endoplasmic reticulum] + Pi [endoplasmic reticulum]
   Genes: G6PC1

47. (No2) (HMR_4521No2)
   pmet_HMR_4521 [endoplasmic reticulum] + 2.989e-06 prot_Q9BUM1 [extracellular] -> glucose [endoplasmic reticulum] + Pi [endoplasmic reticulum]
   Genes: G6PC3

48. (No3) (HMR_4521No3)
   pmet_HMR_4521 [endoplasmic reticulum] + 2.989e-06 prot_Q9NQR9 [extracellular] -> glucose [endoplasmic reticulum] + Pi [endoplasmic reticulum]
   Genes: G6PC2

49. (arm) (arm_HMR_6410)
   H+ + lipoamide + pyruvate -> pmet_HMR_6410  (mitochondria)
   Genes: (PDHA1 and PDHB) or (PDHA2 and PDHB)

50. (No1) (HMR_6410No1)
   3.9739e-06 prot_P08559 [extracellular] + 3.9739e-06 prot_P11177 [extracellular] + pmet_HMR_6410 [mitochondria] -> CO2 [mitochondria] + S-acetyldihydrolipoamide [mitochondria]
   Genes: PDHA1 and PDHB

51. (arm) (arm_HMR_6412)
   CoA + S-acetyldihydrolipoamide -> pmet_HMR_6412  (mitochondria)
   Genes: (DLD and PDHA1 and DLAT and PDHB) or (DLD and DLAT and PDHA2 and PDHB)

52. (No1) (HMR_6412No1)
   3.0899e-07 prot_P08559 [extracellular] + 3.0899e-07 prot_P09622 [extracellular] + 3.0899e-07 prot_P10515 [extracellular] + 3.0899e-07 prot_P11177 [extracellular] + pmet_HMR_6412 [mitochondria] -> acetyl-CoA [mitochondria] + dihydrolipoamide [mitochondria]
   Genes: DLD and PDHA1 and DLAT and PDHB

53. (No2) (HMR_6412No2)
   3.0899e-07 prot_P09622 [extracellular] + 3.0899e-07 prot_P10515 [extracellular] + 3.0899e-07 prot_P11177 [extracellular] + 3.0899e-07 prot_P29803 [extracellular] + pmet_HMR_6412 [mitochondria] -> acetyl-CoA [mitochondria] + dihydrolipoamide [mitochondria]
   Genes: DLD and DLAT and PDHA2 and PDHB

54. (No2) (HMR_6410No2)
   3.9739e-06 prot_P11177 [extracellular] + 3.9739e-06 prot_P29803 [extracellular] + pmet_HMR_6410 [mitochondria] -> CO2 [mitochondria] + S-acetyldihydrolipoamide [mitochondria]
   Genes: PDHA2 and PDHB

55. (No1) (HMR_8360No1)
   ethanol [peroxisome] + H2O2 [peroxisome] + 1.2801e-09 prot_P04040 [extracellular] -> acetaldehyde [peroxisome] + 2 H2O [peroxisome]
   Genes: CAT

56. (No1) (HMR_8757No1)
   ethanol [cytosol] + H+ [cytosol] + NADPH [cytosol] + O2 [cytosol] + 1.177e-05 prot_P05181 [extracellular] -> acetaldehyde [cytosol] + 2 H2O [cytosol] + NADP+ [cytosol]
   Genes: CYP2E1

57. Glycerol-3-Phosphate Dehydrogenase (FAD), Mitochondrial (No1) (G3PD2mNo1)
   FAD [mitochondria] + sn-glycerol-3-phosphate [cytosol] + 8.3417e-06 prot_P43304 [extracellular] -> DHAP [cytosol] + FADH2 [mitochondria]
   Genes: GPD2

58. (arm) (arm_HMR_4355)
   DHAP + erythrose-4-phosphate -> pmet_HMR_4355  (cytosol)
   Genes: ALDOC or ALDOB or ALDOA or LOC112694756

59. (No1) (HMR_4355No1)
   pmet_HMR_4355 [cytosol] + 4.6529e-06 prot_P09972 [extracellular] -> sedoheptulose-1,7-bisphosphate [cytosol]
   Genes: ALDOC

60. (No2) (HMR_4355No2)
   pmet_HMR_4355 [cytosol] + 4.6529e-06 prot_P05062 [extracellular] -> sedoheptulose-1,7-bisphosphate [cytosol]
   Genes: ALDOB

61. (No3) (HMR_4355No3)
   pmet_HMR_4355 [cytosol] + 4.6529e-06 prot_P04075 [extracellular] -> sedoheptulose-1,7-bisphosphate [cytosol]
   Genes: ALDOA

62. (arm) (arm_HMR_4375)
   DHAP + GAP -> pmet_HMR_4375  (cytosol)
   Genes: ALDOC or ALDOB or ALDOA or LOC112694756

63. (No1) (HMR_4375No1)
   4.6529e-06 prot_P09972 [extracellular] + pmet_HMR_4375 [cytosol] -> fructose-1,6-bisphosphate [cytosol]
   Genes: ALDOC

64. (arm) (arm_HMR_4377)
   fructose-1,6-bisphosphate + H2O -> pmet_HMR_4377  (cytosol)
   Genes: FBP2 or FBP1

65. (No1) (HMR_4377No1)
   pmet_HMR_4377 [cytosol] + 1.182e-05 prot_O00757 [extracellular] -> fructose-6-phosphate [cytosol] + Pi [cytosol]
   Genes: FBP2

66. (arm) (arm_HMR_4379)
   ATP + fructose-6-phosphate -> pmet_HMR_4379  (cytosol)
   Genes: PFKP or PFKL or PFKM

67. (No1) (HMR_4379No1)
   pmet_HMR_4379 [cytosol] + 7.7809e-07 prot_Q01813 [extracellular] -> ADP [cytosol] + fructose-1,6-bisphosphate [cytosol] + H+ [cytosol]
   Genes: PFKP

68. (reversible) (arm) (arm_HMR_4375_REV)
   fructose-1,6-bisphosphate -> pmet_HMR_4375_REV  (cytosol)
   Genes: ALDOC or ALDOB or ALDOA or LOC112694756

69. (reversible) (No1) (HMR_4375_REVNo1)
   4.6529e-06 prot_P09972 [extracellular] + pmet_HMR_4375_REV [cytosol] -> DHAP [cytosol] + GAP [cytosol]
   Genes: ALDOC

70. (No1) (HMR_4391No1)
   DHAP [cytosol] + 2.9064e-08 prot_P60174 [extracellular] -> GAP [cytosol]
   Genes: TPI1

71. (reversible) (arm) (arm_HMR_4373_REV)
   GAP + NAD+ + Pi -> pmet_HMR_4373_REV  (cytosol)
   Genes: GAPDHS or GAPDH

72. (reversible) (No1) (HMR_4373_REVNo1)
   1.3959e-06 prot_O14556 [extracellular] + pmet_HMR_4373_REV [cytosol] -> 1,3-bisphospho-D-glycerate [cytosol] + H+ [cytosol] + NADH [cytosol]
   Genes: GAPDHS

73. (arm) (arm_HMR_4368)
   1,3-bisphospho-D-glycerate + ADP -> pmet_HMR_4368  (cytosol)
   Genes: CRISP3 or PGK1 or MIA3 or PGK2

74. (No1) (HMR_4368No1)
   pmet_HMR_4368 [cytosol] + 1.055e-07 prot_P54108 [extracellular] -> 3-phospho-D-glycerate [cytosol] + ATP [cytosol]
   Genes: CRISP3

75. (reversible) (arm) (arm_HMR_4365_REV)
   3-phospho-D-glycerate -> pmet_HMR_4365_REV  (cytosol)
   Genes: PGAM2 or PGAM1 or BPGM or PGAM4

76. (reversible) (No1) (HMR_4365_REVNo1)
   5.2411e-07 prot_P15259 [extracellular] + pmet_HMR_4365_REV [cytosol] -> 2-phospho-D-glycerate [cytosol]
   Genes: PGAM2

77. (arm) (arm_HMR_4363)
   2-phospho-D-glycerate -> pmet_HMR_4363  (cytosol)
   Genes: ENO1 or ENO3 or ENO2

78. (No1) (HMR_4363No1)
   pmet_HMR_4363 [cytosol] + 3.4008e-06 prot_P06733 [extracellular] -> H2O [cytosol] + PEP [cytosol]
   Genes: ENO1

79. (arm) (arm_HMR_4358)
   ADP + H+ + PEP -> pmet_HMR_4358  (cytosol)
   Genes: PKM or TMEM54 or PKLR or HCN3 or ENSG00000262785 or ENSG00000263324

80. (No1) (HMR_4358No1)
   pmet_HMR_4358 [cytosol] + 5.8357e-06 prot_P14618 [extracellular] -> ATP [cytosol] + pyruvate [cytosol]
   Genes: PKM

81. (No2) (HMR_4358No2)
   pmet_HMR_4358 [cytosol] + 5.8357e-06 prot_Q969K7 [extracellular] -> ATP [cytosol] + pyruvate [cytosol]
   Genes: TMEM54

82. (No3) (HMR_4358No3)
   pmet_HMR_4358 [cytosol] + 5.8357e-06 prot_P30613 [extracellular] -> ATP [cytosol] + pyruvate [cytosol]
   Genes: PKLR

83. (No4) (HMR_4358No4)
   pmet_HMR_4358 [cytosol] + 5.8357e-06 prot_Q9P1Z3 [extracellular] -> ATP [cytosol] + pyruvate [cytosol]
   Genes: HCN3

84. (reversible) (arm) (arm_HMR_4363_REV)
   H2O + PEP -> pmet_HMR_4363_REV  (cytosol)
   Genes: ENO1 or ENO3 or ENO2

85. (reversible) (No1) (HMR_4363_REVNo1)
   3.4008e-06 prot_P06733 [extracellular] + pmet_HMR_4363_REV [cytosol] -> 2-phospho-D-glycerate [cytosol]
   Genes: ENO1

86. (arm) (arm_HMR_4365)
   2-phospho-D-glycerate -> pmet_HMR_4365  (cytosol)
   Genes: PGAM2 or PGAM1 or BPGM or PGAM4

87. (No1) (HMR_4365No1)
   pmet_HMR_4365 [cytosol] + 0.075075 prot_P15259 [extracellular] -> 3-phospho-D-glycerate [cytosol]
   Genes: PGAM2

88. (reversible) (arm) (arm_HMR_4368_REV)
   3-phospho-D-glycerate + ATP -> pmet_HMR_4368_REV  (cytosol)
   Genes: CRISP3 or PGK1 or MIA3 or PGK2

89. (reversible) (No1) (HMR_4368_REVNo1)
   3.3347e-07 prot_P54108 [extracellular] + pmet_HMR_4368_REV [cytosol] -> 1,3-bisphospho-D-glycerate [cytosol] + ADP [cytosol]
   Genes: CRISP3

90. (arm) (arm_HMR_4370)
   1,3-bisphospho-D-glycerate + H2O -> pmet_HMR_4370  (cytosol)
   Genes: ACYP1 or ACYP2

91. (No1) (HMR_4370No1)
   pmet_HMR_4370 [cytosol] + 1.9562e-07 prot_P07311 [extracellular] -> 3-phospho-D-glycerate [cytosol] + H+ [cytosol] + Pi [cytosol]
   Genes: ACYP1

92. (No2) (HMR_4370No2)
   pmet_HMR_4370 [cytosol] + 1.9562e-07 prot_P14621 [extracellular] -> 3-phospho-D-glycerate [cytosol] + H+ [cytosol] + Pi [cytosol]
   Genes: ACYP2

93. (arm) (arm_HMR_4371)
   1,3-bisphospho-D-glycerate -> pmet_HMR_4371  (cytosol)
   Genes: PGAM2 or PGAM1 or BPGM or PGAM4

94. (No1) (HMR_4371No1)
   0.075075 prot_P15259 [extracellular] + pmet_HMR_4371 [cytosol] -> 2,3-bisphospho-D-glycerate [cytosol] + H+ [cytosol]
   Genes: PGAM2

95. (No1) (HMR_4372No1)
   2,3-bisphospho-D-glycerate [cytosol] + H2O [cytosol] + 0.075075 prot_P07738 [extracellular] -> 3-phospho-D-glycerate [cytosol] + Pi [cytosol]
   Genes: BPGM

96. (No2) (HMR_4371No2)
   0.075075 prot_P18669 [extracellular] + pmet_HMR_4371 [cytosol] -> 2,3-bisphospho-D-glycerate [cytosol] + H+ [cytosol]
   Genes: PGAM1

97. (No3) (HMR_4371No3)
   0.075075 prot_P07738 [extracellular] + pmet_HMR_4371 [cytosol] -> 2,3-bisphospho-D-glycerate [cytosol] + H+ [cytosol]
   Genes: BPGM

98. (No4) (HMR_4371No4)
   0.075075 prot_Q8N0Y7 [extracellular] + pmet_HMR_4371 [cytosol] -> 2,3-bisphospho-D-glycerate [cytosol] + H+ [cytosol]
   Genes: PGAM4

99. (arm) (arm_HMR_4373)
   1,3-bisphospho-D-glycerate + H+ + NADH -> pmet_HMR_4373  (cytosol)
   Genes: GAPDHS or GAPDH

100. (No1) (HMR_4373No1)
   pmet_HMR_4373 [cytosol] + 3.7742e-06 prot_O14556 [extracellular] -> GAP [cytosol] + NAD+ [cytosol] + Pi [cytosol]
   Genes: GAPDHS

101. (reversible) (No1) (HMR_4391_REVNo1)
   GAP [cytosol] + 2.9064e-08 prot_P60174 [extracellular] -> DHAP [cytosol]
   Genes: TPI1

102. (No2) (HMR_4373No2)
   pmet_HMR_4373 [cytosol] + 3.7742e-06 prot_P04406 [extracellular] -> GAP [cytosol] + NAD+ [cytosol] + Pi [cytosol]
   Genes: GAPDH

103. (reversible) (No2) (HMR_4368_REVNo2)
   3.3347e-07 prot_P00558 [extracellular] + pmet_HMR_4368_REV [cytosol] -> 1,3-bisphospho-D-glycerate [cytosol] + ADP [cytosol]
   Genes: PGK1

104. (reversible) (No3) (HMR_4368_REVNo3)
   3.3347e-07 prot_Q5JRA6 [extracellular] + pmet_HMR_4368_REV [cytosol] -> 1,3-bisphospho-D-glycerate [cytosol] + ADP [cytosol]
   Genes: MIA3

105. (reversible) (No4) (HMR_4368_REVNo4)
   3.3347e-07 prot_P07205 [extracellular] + pmet_HMR_4368_REV [cytosol] -> 1,3-bisphospho-D-glycerate [cytosol] + ADP [cytosol]
   Genes: PGK2

106. (No2) (HMR_4365No2)
   pmet_HMR_4365 [cytosol] + 0.075075 prot_P18669 [extracellular] -> 3-phospho-D-glycerate [cytosol]
   Genes: PGAM1

107. (No3) (HMR_4365No3)
   pmet_HMR_4365 [cytosol] + 0.075075 prot_P07738 [extracellular] -> 3-phospho-D-glycerate [cytosol]
   Genes: BPGM

108. (No4) (HMR_4365No4)
   pmet_HMR_4365 [cytosol] + 0.075075 prot_Q8N0Y7 [extracellular] -> 3-phospho-D-glycerate [cytosol]
   Genes: PGAM4

109. (reversible) (No2) (HMR_4363_REVNo2)
   3.4008e-06 prot_P13929 [extracellular] + pmet_HMR_4363_REV [cytosol] -> 2-phospho-D-glycerate [cytosol]
   Genes: ENO3

110. (reversible) (No3) (HMR_4363_REVNo3)
   3.4008e-06 prot_P09104 [extracellular] + pmet_HMR_4363_REV [cytosol] -> 2-phospho-D-glycerate [cytosol]
   Genes: ENO2

111. (No2) (HMR_4363No2)
   pmet_HMR_4363 [cytosol] + 3.4008e-06 prot_P13929 [extracellular] -> H2O [cytosol] + PEP [cytosol]
   Genes: ENO3

112. (No3) (HMR_4363No3)
   pmet_HMR_4363 [cytosol] + 3.4008e-06 prot_P09104 [extracellular] -> H2O [cytosol] + PEP [cytosol]
   Genes: ENO2

113. (reversible) (No2) (HMR_4365_REVNo2)
   5.2411e-07 prot_P18669 [extracellular] + pmet_HMR_4365_REV [cytosol] -> 2-phospho-D-glycerate [cytosol]
   Genes: PGAM1

114. (reversible) (No3) (HMR_4365_REVNo3)
   5.2411e-07 prot_P07738 [extracellular] + pmet_HMR_4365_REV [cytosol] -> 2-phospho-D-glycerate [cytosol]
   Genes: BPGM

115. (reversible) (No4) (HMR_4365_REVNo4)
   5.2411e-07 prot_Q8N0Y7 [extracellular] + pmet_HMR_4365_REV [cytosol] -> 2-phospho-D-glycerate [cytosol]
   Genes: PGAM4

116. (No2) (HMR_4368No2)
   pmet_HMR_4368 [cytosol] + 1.055e-07 prot_P00558 [extracellular] -> 3-phospho-D-glycerate [cytosol] + ATP [cytosol]
   Genes: PGK1

117. (No3) (HMR_4368No3)
   pmet_HMR_4368 [cytosol] + 1.055e-07 prot_Q5JRA6 [extracellular] -> 3-phospho-D-glycerate [cytosol] + ATP [cytosol]
   Genes: MIA3

118. (No4) (HMR_4368No4)
   pmet_HMR_4368 [cytosol] + 1.055e-07 prot_P07205 [extracellular] -> 3-phospho-D-glycerate [cytosol] + ATP [cytosol]
   Genes: PGK2

119. (reversible) (No2) (HMR_4373_REVNo2)
   1.3959e-06 prot_P04406 [extracellular] + pmet_HMR_4373_REV [cytosol] -> 1,3-bisphospho-D-glycerate [cytosol] + H+ [cytosol] + NADH [cytosol]
   Genes: GAPDH

120. (reversible) (No2) (HMR_4375_REVNo2)
   4.6529e-06 prot_P05062 [extracellular] + pmet_HMR_4375_REV [cytosol] -> DHAP [cytosol] + GAP [cytosol]
   Genes: ALDOB

121. (reversible) (No3) (HMR_4375_REVNo3)
   4.6529e-06 prot_P04075 [extracellular] + pmet_HMR_4375_REV [cytosol] -> DHAP [cytosol] + GAP [cytosol]
   Genes: ALDOA

122. (No2) (HMR_4379No2)
   pmet_HMR_4379 [cytosol] + 7.7809e-07 prot_P17858 [extracellular] -> ADP [cytosol] + fructose-1,6-bisphosphate [cytosol] + H+ [cytosol]
   Genes: PFKL

123. (No3) (HMR_4379No3)
   pmet_HMR_4379 [cytosol] + 7.7809e-07 prot_P08237 [extracellular] -> ADP [cytosol] + fructose-1,6-bisphosphate [cytosol] + H+ [cytosol]
   Genes: PFKM

124. (arm) (arm_HMR_4301)
   fructose-6-phosphate + UTP -> pmet_HMR_4301  (cytosol)
   Genes: PFKP or PFKL or PFKM or CFAP410

125. (No1) (HMR_4301No1)
   7.7809e-07 prot_Q01813 [extracellular] + pmet_HMR_4301 [cytosol] -> fructose-1,6-bisphosphate [cytosol] + H+ [cytosol] + UDP [cytosol]
   Genes: PFKP

126. (No2) (HMR_4301No2)
   7.7809e-07 prot_P17858 [extracellular] + pmet_HMR_4301 [cytosol] -> fructose-1,6-bisphosphate [cytosol] + H+ [cytosol] + UDP [cytosol]
   Genes: PFKL

127. (No3) (HMR_4301No3)
   7.7809e-07 prot_P08237 [extracellular] + pmet_HMR_4301 [cytosol] -> fructose-1,6-bisphosphate [cytosol] + H+ [cytosol] + UDP [cytosol]
   Genes: PFKM

128. (No4) (HMR_4301No4)
   pmet_HMR_4301 [cytosol] + 7.7809e-07 prot_O43822 [extracellular] -> fructose-1,6-bisphosphate [cytosol] + H+ [cytosol] + UDP [cytosol]
   Genes: CFAP410

129. (No1) (HMR_4381No1)
   fructose-6-phosphate [cytosol] + 8.3417e-08 prot_P06744 [extracellular] -> glucose-6-phosphate [cytosol]
   Genes: GPI

130. (reversible) (No1) (HMR_4381_REVNo1)
   glucose-6-phosphate [cytosol] + 8.3417e-08 prot_P06744 [extracellular] -> fructose-6-phosphate [cytosol]
   Genes: GPI

131. (reversible) (No1) (HMR_7749_REVNo1)
   fructose-6-phosphate [cytosol] + 8.3417e-08 prot_P06744 [extracellular] -> beta-D-glucose-6-phosphate [cytosol]
   Genes: GPI

132. (No1) (HMR_7748No1)
   beta-D-glucose-6-phosphate [cytosol] + 8.3417e-08 prot_P06744 [extracellular] -> glucose-6-phosphate [cytosol]
   Genes: GPI

133. (reversible) (arm) (arm_HMR_4396_REV)
   glucose-6-phosphate -> pmet_HMR_4396_REV  (cytosol)
   Genes: PGM1 or PGM5 or PGM2

134. (reversible) (No1) (HMR_4396_REVNo1)
   1.6751e-07 prot_P36871 [extracellular] + pmet_HMR_4396_REV [cytosol] -> glucose-1-phosphate [cytosol]
   Genes: PGM1

135. (arm) (arm_HMR_4396)
   glucose-1-phosphate -> pmet_HMR_4396  (cytosol)
   Genes: PGM1 or PGM5 or PGM2

136. (No1) (HMR_4396No1)
   pmet_HMR_4396 [cytosol] + 1.6751e-07 prot_P36871 [extracellular] -> glucose-6-phosphate [cytosol]
   Genes: PGM1

137. (reversible) (No1) (HMR_7748_REVNo1)
   glucose-6-phosphate [cytosol] + 8.3417e-08 prot_P06744 [extracellular] -> beta-D-glucose-6-phosphate [cytosol]
   Genes: GPI

138. (No1) (HMR_7749No1)
   beta-D-glucose-6-phosphate [cytosol] + 8.3417e-08 prot_P06744 [extracellular] -> fructose-6-phosphate [cytosol]
   Genes: GPI

139. (No2) (HMR_4396No2)
   pmet_HMR_4396 [cytosol] + 1.6751e-07 prot_Q15124 [extracellular] -> glucose-6-phosphate [cytosol]
   Genes: PGM5

140. (No3) (HMR_4396No3)
   pmet_HMR_4396 [cytosol] + 1.6751e-07 prot_Q96G03 [extracellular] -> glucose-6-phosphate [cytosol]
   Genes: PGM2

141. (reversible) (No2) (HMR_4396_REVNo2)
   1.6751e-07 prot_Q15124 [extracellular] + pmet_HMR_4396_REV [cytosol] -> glucose-1-phosphate [cytosol]
   Genes: PGM5

142. (reversible) (No3) (HMR_4396_REVNo3)
   1.6751e-07 prot_Q96G03 [extracellular] + pmet_HMR_4396_REV [cytosol] -> glucose-1-phosphate [cytosol]
   Genes: PGM2

143. (No2) (HMR_4377No2)
   pmet_HMR_4377 [cytosol] + 1.182e-05 prot_P09467 [extracellular] -> fructose-6-phosphate [cytosol] + Pi [cytosol]
   Genes: FBP1

144. (No2) (HMR_4375No2)
   4.6529e-06 prot_P05062 [extracellular] + pmet_HMR_4375 [cytosol] -> fructose-1,6-bisphosphate [cytosol]
   Genes: ALDOB

145. (No3) (HMR_4375No3)
   4.6529e-06 prot_P04075 [extracellular] + pmet_HMR_4375 [cytosol] -> fructose-1,6-bisphosphate [cytosol]
   Genes: ALDOA

146. (arm) (arm_HMR_4281)
   H+ + NADH + pyruvate -> pmet_HMR_4281  (peroxisome)
   Genes: LDHB or LDHA or UEVLD or LDHC or LDHAL6A or LDHAL6B

147. (No1) (HMR_4281No1)
   pmet_HMR_4281 [peroxisome] + 1.0046e-06 prot_P07195 [extracellular] -> L-lactate [peroxisome] + NAD+ [peroxisome]
   Genes: LDHB

148. (reversible) (arm) (arm_HMR_4281_REV)
   L-lactate + NAD+ -> pmet_HMR_4281_REV  (peroxisome)
   Genes: LDHB or LDHA or UEVLD or LDHC or LDHAL6A or LDHAL6B

149. (reversible) (No1) (HMR_4281_REVNo1)
   4.6296e-06 prot_P07195 [extracellular] + pmet_HMR_4281_REV [peroxisome] -> H+ [peroxisome] + NADH [peroxisome] + pyruvate [peroxisome]
   Genes: LDHB

150. (reversible) (No2) (HMR_4281_REVNo2)
   4.6296e-06 prot_P00338 [extracellular] + pmet_HMR_4281_REV [peroxisome] -> H+ [peroxisome] + NADH [peroxisome] + pyruvate [peroxisome]
   Genes: LDHA

151. (reversible) (No3) (HMR_4281_REVNo3)
   4.6296e-06 prot_Q8IX04 [extracellular] + pmet_HMR_4281_REV [peroxisome] -> H+ [peroxisome] + NADH [peroxisome] + pyruvate [peroxisome]
   Genes: UEVLD

152. (reversible) (No4) (HMR_4281_REVNo4)
   4.6296e-06 prot_P07864 [extracellular] + pmet_HMR_4281_REV [peroxisome] -> H+ [peroxisome] + NADH [peroxisome] + pyruvate [peroxisome]
   Genes: LDHC

153. (reversible) (No5) (HMR_4281_REVNo5)
   4.6296e-06 prot_Q6ZMR3 [extracellular] + pmet_HMR_4281_REV [peroxisome] -> H+ [peroxisome] + NADH [peroxisome] + pyruvate [peroxisome]
   Genes: LDHAL6A

154. (reversible) (No6) (HMR_4281_REVNo6)
   4.6296e-06 prot_Q9BYZ2 [extracellular] + pmet_HMR_4281_REV [peroxisome] -> H+ [peroxisome] + NADH [peroxisome] + pyruvate [peroxisome]
   Genes: LDHAL6B

155. (No2) (HMR_4281No2)
   pmet_HMR_4281 [peroxisome] + 1.0046e-06 prot_P00338 [extracellular] -> L-lactate [peroxisome] + NAD+ [peroxisome]
   Genes: LDHA

156. (No3) (HMR_4281No3)
   pmet_HMR_4281 [peroxisome] + 1.0046e-06 prot_Q8IX04 [extracellular] -> L-lactate [peroxisome] + NAD+ [peroxisome]
   Genes: UEVLD

157. (No4) (HMR_4281No4)
   pmet_HMR_4281 [peroxisome] + 1.0046e-06 prot_P07864 [extracellular] -> L-lactate [peroxisome] + NAD+ [peroxisome]
   Genes: LDHC

158. (No5) (HMR_4281No5)
   pmet_HMR_4281 [peroxisome] + 1.0046e-06 prot_Q6ZMR3 [extracellular] -> L-lactate [peroxisome] + NAD+ [peroxisome]
   Genes: LDHAL6A

159. (No6) (HMR_4281No6)
   pmet_HMR_4281 [peroxisome] + 1.0046e-06 prot_Q9BYZ2 [extracellular] -> L-lactate [peroxisome] + NAD+ [peroxisome]
   Genes: LDHAL6B

160. (arm) (arm_HMR_4394)
   ATP + glucose -> pmet_HMR_4394  (cytosol)
   Genes: GCK or HKDC1 or HK1 or ADPGK or HK2 or HK3

161. (No1) (HMR_4394No1)
   pmet_HMR_4394 [cytosol] + 4.0611e-06 prot_P35557 [extracellular] -> ADP [cytosol] + glucose-6-phosphate [cytosol] + H+ [cytosol]
   Genes: GCK

162. (No2) (HMR_4394No2)
   pmet_HMR_4394 [cytosol] + 4.4587e-06 prot_Q2TB90 [extracellular] -> ADP [cytosol] + glucose-6-phosphate [cytosol] + H+ [cytosol]
   Genes: HKDC1

163. (No3) (HMR_4394No3)
   pmet_HMR_4394 [cytosol] + 4.4587e-06 prot_P19367 [extracellular] -> ADP [cytosol] + glucose-6-phosphate [cytosol] + H+ [cytosol]
   Genes: HK1

164. (No4) (HMR_4394No4)
   pmet_HMR_4394 [cytosol] + 2.3946e-06 prot_Q9BRR6 [extracellular] -> ADP [cytosol] + glucose-6-phosphate [cytosol] + H+ [cytosol]
   Genes: ADPGK

165. (No5) (HMR_4394No5)
   pmet_HMR_4394 [cytosol] + 4.4587e-06 prot_P52789 [extracellular] -> ADP [cytosol] + glucose-6-phosphate [cytosol] + H+ [cytosol]
   Genes: HK2

166. (No6) (HMR_4394No6)
   pmet_HMR_4394 [cytosol] + 4.4587e-06 prot_P52790 [extracellular] -> ADP [cytosol] + glucose-6-phosphate [cytosol] + H+ [cytosol]
   Genes: HK3

167. (No1) (HMR_7745No1)
   beta-D-glucose [cytosol] + 2.3148e-08 prot_Q96C23 [extracellular] -> glucose [cytosol]
   Genes: GALM

168. (reversible) (No1) (HMR_7745_REVNo1)
   glucose [cytosol] + 2.3148e-08 prot_Q96C23 [extracellular] -> beta-D-glucose [cytosol]
   Genes: GALM

169. (arm) (arm_HMR_7746)
   ATP + beta-D-glucose -> pmet_HMR_7746  (cytosol)
   Genes: GCK or HKDC1 or HK1 or HK2 or HK3

170. (No1) (HMR_7746No1)
   1.6734e-06 prot_P35557 [extracellular] + pmet_HMR_7746 [cytosol] -> ADP [cytosol] + beta-D-glucose-6-phosphate [cytosol] + H+ [cytosol]
   Genes: GCK

171. (No2) (HMR_7746No2)
   4.4587e-06 prot_Q2TB90 [extracellular] + pmet_HMR_7746 [cytosol] -> ADP [cytosol] + beta-D-glucose-6-phosphate [cytosol] + H+ [cytosol]
   Genes: HKDC1

172. (No3) (HMR_7746No3)
   4.4587e-06 prot_P19367 [extracellular] + pmet_HMR_7746 [cytosol] -> ADP [cytosol] + beta-D-glucose-6-phosphate [cytosol] + H+ [cytosol]
   Genes: HK1

173. (No4) (HMR_7746No4)
   4.4587e-06 prot_P52789 [extracellular] + pmet_HMR_7746 [cytosol] -> ADP [cytosol] + beta-D-glucose-6-phosphate [cytosol] + H+ [cytosol]
   Genes: HK2

174. (No5) (HMR_7746No5)
   4.4587e-06 prot_P52790 [extracellular] + pmet_HMR_7746 [cytosol] -> ADP [cytosol] + beta-D-glucose-6-phosphate [cytosol] + H+ [cytosol]
   Genes: HK3

175. (No1) (HMR_7747No1)
   ADP [cytosol] + beta-D-glucose [cytosol] + 2.3946e-06 prot_Q9BRR6 [extracellular] -> AMP [cytosol] + beta-D-glucose-6-phosphate [cytosol] + H+ [cytosol]
   Genes: ADPGK

Genes: ADHFE1, ADH6, PTGR3, ADH1A, ADH7, ADH1B, ADH5, ADH4, ADH1C, AKR1A1, ACSS2, ACSS3, ACSS1, DLD, PDHX, PDHA1, DLAT, PDHA2, PDHB, LDHB, LDHA, UEVLD, LDHC, LDHAL6A, LDHAL6B, ALDH3B1, ALDH3A1, ALDH3B2, ALDH1A3, ALDH3A2, ALDH2, ALDH1B1, ALDH9A1, ALDH7A1, PFKP, PFKL, PFKM, CFAP410, ALDOC, ALDOB, ALDOA, LOC112694756, PKM, TMEM54, PKLR, HCN3, ENSG00000262785, ENSG00000263324, ENO1, ENO3, ENO2, PGAM2, PGAM1, BPGM, PGAM4, CRISP3, PGK1, MIA3, PGK2, ACYP1, ACYP2, GAPDHS, GAPDH, FBP2, FBP1, GPI, TPI1, GCK, HKDC1, HK1, ADPGK, HK2, HK3, PGM1, PGM5, PGM2, G6PC1, G6PC3, G6PC2, ENSG00000278373, GALM, CAT, CYP2E1, GPD2